# Cardiolipin Biosynthesis CL(18:1(11Z)/18:0/18:1(9Z)/18:0) (SMP0069968, PW070982)

Organism: Mus musculus
Category: Metabolite Pathway / Metabolic
Propagated by homology from SMP0028509

## Description
Cardiolipin (CL) is an important component of the inner mitochondrial membrane where it constitutes about 20% of the total lipid composition. It is essential for the optimal function of numerous enzymes that are involved in mitochondrial energy metabolism (Wikipedia). Cardiolipin biosynthesis occurs mainly in the mitochondria, but there also exists an alternative synthesis route for CDP-diacylglycerol that takes place in the endoplasmic reticulum. This second route may supplement this pathway. All membrane-localized enzymes are coloured dark green in the image. First, dihydroxyacetone phosphate (or glycerone phosphate) from glycolysis is used by the cytosolic enzyme glycerol-3-phosphate dehydrogenase [NAD(+)] to synthesize sn-glycerol 3-phosphate. Second, the mitochondrial outer membrane enzyme glycerol-3-phosphate acyltransferase esterifies an acyl-group to the sn-1 position of sn-glycerol 3-phosphate to form 1-acyl-sn-glycerol 3-phosphate (lysophosphatidic acid or LPA). Third, the enzyme 1-acyl-sn-glycerol-3-phosphate acyltransferase converts LPA into phosphatidic acid (PA or 1,2-diacyl-sn-glycerol 3-phosphate) by esterifying an acyl-group to the sn-2 position of the glycerol backbone. PA is then transferred to the inner mitochondrial membrane to continue cardiolipin synthesis. Fourth, magnesium-dependent phosphatidate cytidylyltransferase catalyzes the conversion of PA into CDP-diacylglycerol. Fifth, CDP-diacylglycerol--glycerol-3-phosphate 3-phosphatidyltransferase synthesizes phosphatidylglycerophosphate (PGP). Sixth, phosphatidylglycerophosphatase and protein-tyrosine phosphatase dephosphorylates PGP to form phosphatidylglycerol (PG). Last, cardiolipin synthase catalyzes the synthesis of cardiolipin by transferring a phosphatidyl group from a second CDP-diacylglycerol to PG. It requires a divalent metal cation cofactor.

## Reactions
1. NADH + Dihydroxyacetone phosphate + Hydrogen Ion => NAD + Glycerol 3-phosphate; enzyme: Glycerol-3-phosphate dehydrogenase [NAD(+)], cytoplasmic (Gpd1)
2. Glycerol 3-phosphate + cis-Vaccenoyl-CoA => Coenzyme A + LPA(18:1(11Z)/0:0); enzyme: Glycerol-3-phosphate acyltransferase 1, mitochondrial (Gpam)
3. Stearoyl-CoA + LPA(18:1(11Z)/0:0) => Coenzyme A + PA(18:1(11Z)/18:0); enzyme: 1-acyl-sn-glycerol-3-phosphate acyltransferase epsilon (Agpat5)
4. Transport: PA(18:1(11Z)/18:0) [Mitochondrial Outer Membrane] => PA(18:1(11Z)/18:0) [Mitochondrial Inner Membrane]
5. Cytidine triphosphate + PA(18:1(11Z)/18:0) => CDP-DG(18:1(11Z)/18:0) + Pyrophosphate; enzyme: Phosphatidate cytidylyltransferase 2 (Cds2); EC 2.7.7.41
6. CDP-DG(18:1(11Z)/18:0) + Glycerol 3-phosphate => Cytidine monophosphate + PGP(18:1(11Z)/18:0); enzyme: CDP-diacylglycerol--glycerol-3-phosphate 3-phosphatidyltransferase, mitochondrial (Pgs1); EC 2.7.8.5
7. Water + PGP(18:1(11Z)/18:0) => Phosphate + PG(18:1(11Z)/18:0); enzyme: Phosphatidylglycerophosphatase and protein-tyrosine phosphatase 1 (Ptpmt1)
8. CDP-DG(18:1(9Z)/18:0) + PG(18:1(11Z)/18:0) => Cytidine monophosphate + CL(18:1(11Z)/18:0/18:1(9Z)/18:0); enzyme: Cardiolipin synthase (CMP-forming) (Crls1)

## Linked pathways
Glycolysis via Dihydroxyacetone phosphate

## Proteins
Glycerol-3-phosphate acyltransferase 1, mitochondrial (Gpam, Q61586); Phosphatidylglycerophosphatase and protein-tyrosine phosphatase 1 (Ptpmt1, Q66GT5); CDP-diacylglycerol--glycerol-3-phosphate 3-phosphatidyltransferase, mitochondrial (Pgs1, Q8BHF7); Phosphatidate cytidylyltransferase 2 (Cds2, Q99L43); 1-acyl-sn-glycerol-3-phosphate acyltransferase epsilon (Agpat5, Q9D1E8); Cardiolipin synthase (CMP-forming) (Crls1, Q80ZM8); Glycerol-3-phosphate dehydrogenase [NAD(+)], cytoplasmic (Gpd1, P13707)

## Metabolites
CDP-DG(18:1(11Z)/18:0); CDP-DG(18:1(9Z)/18:0); CL(18:1(11Z)/18:0/18:1(9Z)/18:0); Coenzyme A; Cytidine monophosphate; Cytidine triphosphate; Dihydroxyacetone phosphate; Glycerol 3-phosphate; Hydrogen Ion; LPA(18:1(11Z)/0:0); NAD; NADH; PA(18:1(11Z)/18:0); PG(18:1(11Z)/18:0); PGP(18:1(11Z)/18:0); Phosphate; Pyrophosphate; Stearoyl-CoA; Water; cis-Vaccenoyl-CoA